G3M19 (sirno/niche_expansion_data): Lysine metabolism
Organism: an organism or community that the file does not name
16 reactions and 8 genes.
The model file names no subsystems; reactions are grouped by the subsystem or pathway that their identifiers have in BiGG, VMH, KEGG or MetaCyc, so a group may be only a fragment of its pathway.

reaction | equation | compartment | EC | gene rule | PMID
LYSMO: Lysine oxygenase | L-Lysine + O2 -> CO2 + H+ + H2O + 5-Aminopentanamide | cytosol | 1.13.12.2 | - | -
APENTAMAH | H2O + 5-Aminopentanamide -> 5-Aminopentanoate + Ammonia | cytosol | 3.5.1.30 | - | -
APTNAT: 5-aminopentanoate:2-oxoglutarate aminotransferase | 2-Oxoglutarate + 5-Aminopentanoate <-> L-Glutamate + 5-Oxopentanoate | cytosol | 2.6.1.48 | - | -
AATA: 2 aminoadipate transaminase | L-Glutamate + 2 Oxoadipate <-> 2-Oxoglutarate + L 2 Aminoadipate | cytosol | 2.6.1.39 | - | -
DLYSOXGAT: D Lysine2 oxoglutarate aminotransferase | 2-Oxoglutarate + D-Lysine <-> D-Glutamate + 6-Amino-2-oxohexanoate | cytosol | - | - | -
AOXHEXCYCL: PPD2CSPp spontaneous cyclization reaction | 6-Amino-2-oxohexanoate <-> H2O + Delta1-Piperideine-2-carboxylate | cytosol | - | - | -
1PPDCRc: L PipecolateNADP 2 oxidoreductase | H+ + NADPH + Delta1-Piperideine-2-carboxylate -> NADP+ + L-Pipecolate | cytosol | 1.5.1.21 | SEED_fig_6666666_304746_peg_2570 | -
LPCOXc: L Pipecolateoxygen 1 6 oxidoreductase | O2 + L-Pipecolate -> H+ + Hydrogen peroxide + 2,3,4,5-Tetrahydropyridine-2-carboxylate | cytosol | 1.5.3.7 | SEED_fig_6666666_304746_peg_2001 | -
AADSACYCL: AAPSAS | H+ + H2O + 2,3,4,5-Tetrahydropyridine-2-carboxylate <-> L 2 Aminoadipate 6 semialdehyde | cytosol | 1.2.1.31, 1.4.1.18 | - | -
AASAD3: L-aminoadipate-semialdehyde dehydrogenase (NADH) | H2O + NAD+ + L 2 Aminoadipate 6 semialdehyde -> 2 H+ + NADH + L 2 Aminoadipate | cytosol | 1.2.1.31 | - | -
OXPTNDH: Glutarate-semialdehyde:NAD+ oxidoreductase | H2O + NAD+ + 5-Oxopentanoate -> 2 H+ + NADH + Glutarate | cytosol | 1.2.1.20 | SEED_fig_6666666_304746_peg_2261 or SEED_fig_6666666_304746_peg_3188 or SEED_fig_6666666_304746_peg_3454 | -
GLCOAS: Glutaryl-CoA synthetase | ATP + CoA + Glutarate -> ADP + Phosphate + Glutaryl-CoA | cytosol | 6.2.1.6 | SEED_fig_6666666_304746_peg_1873 | -
GLUTCOADHc: Glutaryl-CoA dehydrogenase (citosol) | FAD + H+ + Glutaryl-CoA -> Crotonoyl-CoA + CO2 + FADH2 | cytosol | 1.3.99.7 | - | -
LYSRC: Lysine racemase | L-Lysine <-> D-Lysine | cytosol | 5.1.1.9 | - | -
OXOADLR: 2 Oxoadipatelipoamde 2 oxidoreductase decarboxylating and acceptor succinylating | H+ + 2 Oxoadipate + Lipoamide -> CO2 + S-Glutaryldihydrolipoamide | cytosol | 1.2.4.2 | SEED_fig_6666666_304746_peg_1871 | -
GLCOASYNT: Glutaryl CoAdihydrolipoamide S succinyltransferase | CoA + S-Glutaryldihydrolipoamide -> Dihydrolipoamide + Glutaryl-CoA | cytosol | 2.3.1.61 | SEED_fig_6666666_304746_peg_1872 | -

Genes: SEED_fig_6666666_304746_peg_2570, SEED_fig_6666666_304746_peg_1873, SEED_fig_6666666_304746_peg_1872, SEED_fig_6666666_304746_peg_2001, SEED_fig_6666666_304746_peg_1871, SEED_fig_6666666_304746_peg_2261, SEED_fig_6666666_304746_peg_3188, SEED_fig_6666666_304746_peg_3454